# Nitrogen metabolism - Rickettsia rickettsii Hino
KEGG pathway rrn00910
Organism: Rickettsia rickettsii Hino (Prokaryotes > Bacteria > Alphaproteobacteria > Rickettsia)
Genes are placed on KEGG's reference pathway by orthology. The organism may not use every step.
Class: Metabolism > Energy metabolism

The biological process of the nitrogen cycle is a complex interplay among different microorganisms catalyzing different reactions, where nitrogen is found in various oxidation states ranging from +5 in nitrate to -3 in ammonia. The core nitrogen cycle involves four reduction pathways and two oxidation pathways. Nitrogen fixation is the process of reducing atmospheric molecular nitrogen to ammonia, a biologically useful reduced form incorporated into amino acids and other vital compounds. The ability of fixing atmospheric nitrogen by the nitrogenase enzyme complex is present in restricted prokaryotes (diazotrophs). The other reduction pathways are assimilatory nitrate reduction and dissimilatory nitrate reduction both for conversion to ammonia, and denitrification. Denitrification is a respiration in which nitrate or nitrite is reduced as a terminal electron acceptor under low oxygen or anoxic conditions, producing gaseous nitrogen compounds (N2, NO and N2O) to the atmosphere. The two oxidation pathways are nitrification and anaerobic ammonium oxidation (anammox). Nitrification is the oxidation of ammonia (NH3) with oxygen into nitrite followed by the oxidation of nitrite into nitrate. The first step is performed by ammonia-oxidizing microorganisms (e.g., Nitrosomonas and Nitrosococcus) and the second step by nitrite-oxidizing microorganisms (e.g., Nitrobacter). Anammox is a biochemical process of oxidizing ammonium (NH4+) into dinitrogen gas (N2) using nitrite as an electron acceptor. It occurs in the anammoxosome, a membrane bound compartment inside the cytoplasm, of anammox bacteria (e.g., Planctomycetes).

## Reactions
  Ammonia => L-Glutamine. ATP + L-Glutamate + Ammonia <=> ADP + Orthophosphate + L-Glutamine (R00253, EC 6.3.1.2). Catalysed by glutamine synthetase: RPJ_03750.
  L-Glutamate <=> Ammonia. L-Glutamate + NAD+ + H2O <=> 2-Oxoglutarate + Ammonia + NADH + H+ (R00243, EC 1.4.1.2). Catalysed by glutamate dehydrogenase: RPJ_06455.
